One subsystem of Lactobacillus amylolyticus DSM 11664 (Tjmoutinho/Lactobacillus), a genome-scale metabolic model of Lactobacillus amylolyticus DSM 11664: 8 reactions and 5 genes.
The model file names no subsystems; reactions are grouped by the subsystem or pathway that their identifiers have in BiGG, VMH, KEGG or MetaCyc, so a group may be only a fragment of its pathway.

- D-Ribulose5-phosphate → Formate + H+ + 3-4-dihydroxy-2-butanone4-phosphate in the cytosol. D-ribulose 5-phosphate formate-lyase (L-3,4-dihydroxybutan-2-one 4-phosphate-forming) (EC 4.1.99.12), encoded by 585524_._9_._peg_._1486 and 585524_._9_._peg_._1486.
- 4--1-D-Ribitylamino-5-aminouracil + 3-4-dihydroxy-2-butanone4-phosphate ⇌ 2 H2O + Phosphate + H+ + 6-7-Dimethyl-8--1-D-ribityllumazine in the cytosol. 5-amino-6-(D-ribitylamino)uracil butanedionetransferase (EC 2.5.1.78), encoded by 585524_._9_._peg_._1485.
- H+ + 2 6-7-Dimethyl-8--1-D-ribityllumazine → Riboflavin + 4--1-D-Ribitylamino-5-aminouracil in the cytosol. 6,7-Dimethyl-8-(1-D-ribityl)lumazine:6,7-dimethyl-8-(1-D-ribityl)lumazine 2,3-butanediyltransferase (EC 2.5.1.9), encoded by 585524_._9_._peg_._1487.
- ATP + Riboflavin ⇌ ADP + FMN + H+ in the cytosol. ATP:riboflavin 5'-phosphotransferase (EC 2.7.1.26), encoded by 585524_._9_._peg_._585 and 585524_._9_._peg_._585.
- ATP + FMN → PPi + FAD in the cytosol. ATP:FMN adenylyltransferase (EC 2.7.7.2), encoded by 585524_._9_._peg_._585 and 585524_._9_._peg_._585.
- 3 H2O + GTP → PPi + Formate + 3 H+ + 2,5-Diamino-6-(5'-phosphoribosylamino)-4-pyrimidineone in the cytosol. GTP 7,8-8,9-dihydrolase (diphosphate-forming) (EC 3.5.4.25), encoded by 585524_._9_._peg_._1486.
- H2O + H+ + 2,5-Diamino-6-(5'-phosphoribosylamino)-4-pyrimidineone → NH3 + 5-Amino-6--5-phosphoribosylaminouracil in the cytosol. 2,5-Diamino-6-hydroxy-4-(5-phosphoribosylamino)-pyrimidine 2-aminohydrolase (EC 3.5.4.26), encoded by 585524_._9_._peg_._1488 and 585524_._9_._peg_._1488.
- NADP + 5-Amino-6--5-phosphoribitylaminouracil ⇌ NADPH + H+ + 5-Amino-6--5-phosphoribosylaminouracil in the cytosol. 5-amino-6-(5-phosphoribitylamino)uracil:NADP+ 1'-oxidoreductase (EC 1.1.1.193), encoded by 585524_._9_._peg_._1488 or 585524_._9_._peg_._1488.

Subsystem: Riboflavin metabolism